One subsystem of Faecimonas_intestinavium_corn_gapFilled_adapted (ParkinsonLab/Chicken_microbiome), a genome-scale metabolic model of an organism or community that the file does not name: 3 reactions and 1 gene.

- H+ + NADH + Maleylacetate → NAD + 3-Oxoadipate in the cytosol. 3-oxoadipate:NAD+ oxidoreductase (EC 1.3.1.32), encoded by k141_595_5777_7201.
- H+ + NADPH + Maleylacetate → NADP + 3-Oxoadipate in the cytosol. 3-oxoadipate:NADP+ oxidoreductase (EC 1.3.1.32), encoded by k141_595_5777_7201.
- H+ + NADH + 5-Methylmaleylacetate → NAD + 2-Methyl-3-oxoadipate in the cytosol. maleylacetate reductase (EC 1.3.1.32), encoded by k141_595_5777_7201.

Subsystem: 4-aminophenol degradation